Transport in an organism or community that the file does not name (part 1 of 2)
Subsystem of SRR9220787.asm1 (Gibbons-Lab/2021_microbiome_course_data), a genome-scale metabolic model of an organism or community that the file does not name. It holds 229 reactions and 246 genes.
The model file names no subsystems; reactions are grouped by the subsystem or pathway that their identifiers have in BiGG, VMH, KEGG or MetaCyc, so a group may be only a fragment of its pathway.

- 2 Hydroxymethyl phenol [extracellular space] + H+ [extracellular space] <-> 2 Hydroxymethyl phenol [cytosol] + H+ [cytosol]. 2  hydroxymethyl phenol transport inout via proton symport, no gene assigned.
- 2-Phosphoglycolate [extracellular space] + H+ [extracellular space] <-> 2-Phosphoglycolate [cytosol] + H+ [cytosol]. 2 Phosphoglycolate transport inout via proton symport, no gene assigned.
- Trans 4 Hydroxy L proline [extracellular space] <-> Trans 4 Hydroxy L proline [cytosol]. Trans-4-Hydroxy-L-proline transport (transport mechanism unknown - evidence from biolog data), no gene assigned.
- 4-Hydroxy-L-threonine [extracellular space] <-> 4-Hydroxy-L-threonine [periplasm]. 4-hydroxy-L-threonine transport, encoded by k141_137_9 or k141_155_166 or k141_70_5 or k141_77_21.
- N-Acetyl-D-glucosamine [extracellular space] + Phosphoenolpyruvate [cytosol] -> N-Acetyl-D-glucosamine 6-phosphate [cytosol] + Pyruvate [cytosol]. N-Acetyl-D-glucosamine transport via PEP:Pyr PTS, encoded by k141_142_143 or k141_43_56 or (k141_142_143 and k141_185_19) or (k141_142_143 and k141_185_19 and k141_9_52).
- D-Galactose [extracellular space] + Phosphoenolpyruvate [cytosol] <-> D-Galactose 6-phosphate [cytosol] + Pyruvate [cytosol]. Galactose transport via PTS, encoded by k141_142_143 and k141_163_163 and k141_75_150.
- Lactose [extracellular space] + Phosphoenolpyruvate [cytosol] <-> Lactose-6-phosphate [cytosol] + Pyruvate [cytosol]. Lactose transport via PEP:Pyr PTS, encoded by k141_163_163 and k141_75_150.
- Adenosine [extracellular space] + H+ [extracellular space] -> Adenosine [cytosol] + H+ [cytosol]. Adenosine transport in via proton symport, encoded by k141_155_116.
- Ala-Gln [extracellular space] + ATP [cytosol] + H2O [cytosol] -> ADP [cytosol] + Ala-Gln [cytosol] + H+ [cytosol] + Phosphate [cytosol]. Dipeptide transport via ABC system ala-gln, encoded by k141_75_81.
- L-alanylglycine [extracellular space] + ATP [cytosol] + H2O [cytosol] -> ADP [cytosol] + L-alanylglycine [cytosol] + H+ [cytosol] + Phosphate [cytosol]. Dipeptide transport via ABC system ala-gly, encoded by k141_75_81.
- Ala-His [extracellular space] + ATP [cytosol] + H2O [cytosol] -> ADP [cytosol] + Ala-His [cytosol] + H+ [cytosol] + Phosphate [cytosol]. Dipeptide transport via ABC system ala-his, encoded by k141_75_81.
- Ala-Leu [extracellular space] + ATP [cytosol] + H2O [cytosol] -> ADP [cytosol] + Ala-Leu [cytosol] + H+ [cytosol] + Phosphate [cytosol]. Dipeptide transport via ABC system ala-leu, encoded by k141_75_81.
- Ala-L-Thr-L [extracellular space] + ATP [cytosol] + H2O [cytosol] -> ADP [cytosol] + Ala-L-Thr-L [cytosol] + H+ [cytosol] + Phosphate [cytosol]. Dipeptide transport via ABC system ala-thr, encoded by k141_75_81.
- L-Alanine [extracellular space] + ATP [cytosol] + H2O [cytosol] -> ADP [cytosol] + L-Alanine [cytosol] + H+ [cytosol] + Phosphate [cytosol]. L-alanine transport via ABC system, encoded by k141_173_14 or k141_173_15 or k141_41_86 or k141_70_171 or (k141_59_26 and k141_59_27 and k141_59_28 and k141_59_29).
- D-Allose [extracellular space] <-> D-Allose [cytosol]. D-Allose transport (transport mechanism unknown - evidence from biolog data), no gene assigned.
- Arbutin [extracellular space] + Phosphoenolpyruvate [cytosol] -> Arbutin 6-phosphate [cytosol] + Pyruvate [cytosol]. Arbutin transport via PEPPyr PTS, encoded by k141_142_143 or (k141_142_143 and k141_43_56).
- L-Arabinose [extracellular space] + H+ [extracellular space] -> L-Arabinose [cytosol] + H+ [cytosol]. L-arabinose transport via proton symport, encoded by k141_121_107 or k141_56_62.
- L-Ascorbate [extracellular space] + Phosphoenolpyruvate [cytosol] -> L-ascorbate-6-phosphate [cytosol] + Pyruvate [cytosol]. L-ascorbate transport via PEP:Pyr PTS, encoded by k141_142_143 and k141_26_191.
- L-Asparagine [extracellular space] + H+ [extracellular space] -> L-Asparagine [cytosol] + H+ [cytosol]. L asparagine reversible transport via proton symport, encoded by k141_155_108 or k141_26_243 or k141_63_4.
- Arsenite [cytosol] <-> Arsenite [extracellular space]. Arsenite transport via diffusion (extracellular to cytoplasm), encoded by k141_11_27.
- Arsenate [cytosol] -> Arsenate [extracellular space]. Arsenate transporter, encoded by k141_11_27.
- L-Aspartate [extracellular space] + ATP [cytosol] + H2O [cytosol] -> ADP [cytosol] + L-Aspartate [cytosol] + H+ [cytosol] + Phosphate [cytosol]. L-aspartate transport via ABC system (EC 3.6.3.21), encoded by k141_173_14 or k141_173_15 or k141_41_86 or k141_70_171 or (k141_173_14 and k141_173_15) or (k141_185_31 and k141_185_32 and k141_185_33 and k141_185_34).
- L-Aspartate [extracellular space] + H+ [extracellular space] -> L-Aspartate [cytosol] + H+ [cytosol]. L aspartate reversible transport via proton symport, encoded by k141_121_61 or k141_155_108 or k141_26_243 or k141_56_58 or k141_63_4.
- Beta-Alanine [extracellular space] + H+ [extracellular space] -> Beta-Alanine [cytosol] + H+ [cytosol]. Beta Alanine transport in via proton symport, encoded by k141_43_9.
- ATP [cytosol] + Butanesulfonate [extracellular space] + H2O [cytosol] -> ADP [cytosol] + Butanesulfonate [cytosol] + H+ [cytosol] + Phosphate [cytosol]. Butanesulfonate transport via ABC system, encoded by k141_41_94 and k141_77_112.
- ATP [cytosol] + Calcium [cytosol] + H2O [cytosol] -> ADP [cytosol] + Calcium [extracellular space] + H+ [cytosol] + Phosphate [cytosol]. Calcium efflux  via ABC system (EC 3.6.3.8), encoded by k141_26_142.
- Calcium [cytosol] + H+ [extracellular space] -> Calcium [extracellular space] + H+ [cytosol]. Calcium transport inout via proton antiporter, encoded by k141_162_56.
- 2 Ferrocytochrome c C42H53FeN8O6S2 [cytosol] + Hydrogen peroxide [periplasm] -> 2 Ferricytochrome c C42H52FeN8O6S2 [cytosol] + 2 H2O [periplasm]. Cytochrome c peroxidase, encoded by k141_39_2.
- ATP [cytosol] + Cadmium [cytosol] + H2O [cytosol] -> ADP [cytosol] + Cadmium [extracellular space] + H+ [cytosol] + Phosphate [cytosol]. Cadmium transport out via ABC system (EC 3.6.3.3, 3.6.3.46), encoded by k141_170_17 or k141_59_14.
- ATP [cytosol] + Cellobiose [extracellular space] + H2O [cytosol] -> ADP [cytosol] + Cellobiose [cytosol] + H+ [cytosol] + Phosphate [cytosol]. Cellobiose transport via ATP transporter, encoded by k141_157_44 and k141_162_31.
- ATP [cytosol] + Choline sulfate [extracellular space] + H2O [cytosol] -> ADP [cytosol] + Choline sulfate [cytosol] + H+ [cytosol] + Phosphate [cytosol]. Choline sulfate transport in via ABC system, encoded by k141_155_75 and k141_155_76.
- ATP [cytosol] + L-Carnitine [extracellular space] + H2O [cytosol] -> ADP [cytosol] + L-Carnitine [cytosol] + H+ [cytosol] + Phosphate [cytosol]. L-carnitine transport via ABC system, encoded by k141_155_76 or (k141_155_75 and k141_155_76).
- Cytosine [extracellular space] + H+ [extracellular space] -> Cytosine [cytosol] + H+ [cytosol]. Cytosine transport in via proton symport, encoded by k141_77_86.
- ATP [cytosol] + Crotonobetaine [extracellular space] + H2O [cytosol] -> ADP [cytosol] + Crotonobetaine [cytosol] + H+ [cytosol] + Phosphate [cytosol]. Crotonobetaine transport in via ABC system, encoded by k141_155_76 or (k141_155_75 and k141_155_76).
- ATP [cytosol] + L-Cysteine [extracellular space] + H2O [cytosol] -> ADP [cytosol] + L-Cysteine [cytosol] + H+ [cytosol] + Phosphate [cytosol]. L-cysteine transport via ABC system (EC 3.6.3.21), encoded by k141_173_14 or k141_173_15 or k141_41_86 or k141_70_171 or (k141_142_54 and k141_173_15).
- Cytidine [extracellular space] + H+ [extracellular space] -> Cytidine [cytosol] + H+ [cytosol]. Cytidine transport in via proton symport, encoded by k141_142_126 or k141_155_113 or k141_155_116.
- Chloride [extracellular space] <-> Chloride [cytosol]. Major Facilitator(MFS) TCDB:2.A.1.14.6, encoded by k141_75_124.
- D-Alanine [extracellular space] + H+ [extracellular space] -> D-Alanine [cytosol] + H+ [cytosol]. D-alanine transport via proton symport, encoded by k141_26_176 or k141_46_129 or k141_85_31.
- Dodecanoate (n-C12:0) [periplasm] + H+ [periplasm] -> Dodecanoate (n-C12:0) [cytosol] + H+ [cytosol]. Dodecanoate transport via proton symport, encoded by k141_142_94.
- Dihydroxyacetone [extracellular space] <-> Dihydroxyacetone [cytosol]. Dihydroxyacetone transport via facilitated diffusion, encoded by k141_17_79.
- Ala L asp L [extracellular space] + ATP [cytosol] + H2O [cytosol] -> ADP [cytosol] + Ala L asp L [cytosol] + H+ [cytosol] + Phosphate [cytosol]. Dipeptide transport via ABC system  ala asp, encoded by k141_75_81 or (k141_157_19 and k141_162_28 and k141_162_29 and k141_162_30).
- ATP [cytosol] + Gly glu L [extracellular space] + H2O [cytosol] -> ADP [cytosol] + Gly glu L [cytosol] + H+ [cytosol] + Phosphate [cytosol]. Dipeptide transport via ABC system  gly glu, encoded by k141_75_81 or (k141_157_19 and k141_162_28 and k141_162_29 and k141_162_30).
- ATP [cytosol] + H2O [cytosol] + Met L ala L C8H16N2O3S [extracellular space] -> ADP [cytosol] + H+ [cytosol] + Met L ala L C8H16N2O3S [cytosol] + Phosphate [cytosol]. Dipeptide transport via ABC system  met ala, encoded by k141_75_81 or (k141_157_19 and k141_162_28 and k141_162_29 and k141_162_30).
- ATP [cytosol] + Gly asp L [extracellular space] + H2O [cytosol] -> ADP [cytosol] + Gly asp L [cytosol] + H+ [cytosol] + Phosphate [cytosol]. Dipeptide transport via ABC system  gly asp, encoded by k141_75_81 or (k141_157_19 and k141_162_28 and k141_162_29 and k141_162_30).
- ATP [cytosol] + Gly pro L C7H12N2O3 [extracellular space] + H2O [cytosol] -> ADP [cytosol] + Gly pro L C7H12N2O3 [cytosol] + H+ [cytosol] + Phosphate [cytosol]. Dipeptide transport via ABC system  gly pro L, encoded by k141_75_81 or (k141_157_19 and k141_162_28 and k141_162_29 and k141_162_30).
- ATP [cytosol] + Cys Gly [extracellular space] + H2O [cytosol] -> ADP [cytosol] + Cys Gly [cytosol] + H+ [cytosol] + Phosphate [cytosol]. Dipeptide transport via ABC system  cgly, encoded by k141_75_81 or (k141_157_19 and k141_162_28 and k141_162_29 and k141_162_30).
- Ala L glu L [extracellular space] + ATP [cytosol] + H2O [cytosol] -> ADP [cytosol] + Ala L glu L [cytosol] + H+ [cytosol] + Phosphate [cytosol]. Dipeptide transport via ABC system  ala glu, encoded by k141_75_81 or (k141_157_19 and k141_162_28 and k141_162_29 and k141_162_30).
- ATP [cytosol] + Gly asn L [extracellular space] + H2O [cytosol] -> ADP [cytosol] + Gly asn L [cytosol] + H+ [cytosol] + Phosphate [cytosol]. Dipeptide transport via ABC system  gly asn, encoded by k141_75_81 or (k141_157_19 and k141_162_28 and k141_162_29 and k141_162_30).
- 5'-deoxyribose [cytosol] -> 5'-deoxyribose [extracellular space]. 5-Deoxy-D-ribose transport by diffusion, no gene assigned.
- 5-Methylthio-5-deoxy-D-ribulose 1-phosphate [cytosol] -> 5-Methylthio-5-deoxy-D-ribulose 1-phosphate [extracellular space]. S-methyl-5-thio-D-ribose 1-phosphate transport via diffusion, no gene assigned.
- H+ [extracellular space] + D-Serine [extracellular space] -> H+ [cytosol] + D-Serine [cytosol]. D-serine transport via proton symport, encoded by k141_26_176 or k141_46_129 or k141_85_31.
- 1-deoxy-D-xylulose [extracellular space] <-> 1-deoxy-D-xylulose [periplasm]. 1-deoxy-d-xyluose transport, encoded by k141_137_9 or k141_155_166 or k141_70_5 or k141_77_21.
- Ethanolamine [extracellular space] + H+ [extracellular space] -> Ethanolamine [cytosol] + H+ [cytosol]. Ethanolamine transport inout via proton symport, encoded by k141_142_169.
- ATP [cytosol] + Ethanesulfonate [extracellular space] + H2O [cytosol] -> ADP [cytosol] + Ethanesulfonate [cytosol] + H+ [cytosol] + Phosphate [cytosol]. Ethanesulfonate transport via ABC system, encoded by k141_41_94 and k141_77_112.
- ATP [cytosol] + Fe2+ [extracellular space] + H2O [cytosol] -> ADP [cytosol] + Fe2+ [cytosol] + H+ [cytosol] + Phosphate [cytosol]. Iron (II) transport via ABC system, encoded by k141_59_80 or k141_86_63 or (k141_185_87 and k141_86_61) or (k141_130_14 and k141_185_89 and k141_86_62) or (k141_185_87 and k141_185_89 and k141_86_61).
- ATP [cytosol] + Fe(III)dicitrate [extracellular space] + H2O [cytosol] -> ADP [cytosol] + 2 Citrate [cytosol] + Iron (Fe3+) [cytosol] + H+ [cytosol] + Phosphate [cytosol]. Iron transport from ferric-dicitrate via ABC system, encoded by k141_185_87 and k141_86_61.
- Iron (Fe3+) [extracellular space] <-> Iron (Fe3+) [cytosol]. Ferric iron uptake, plasma membrane, encoded by k141_41_27 or (k141_41_26 and k141_41_27).
- ATP [cytosol] + Iron (Fe3+) [extracellular space] + H2O [cytosol] -> ADP [cytosol] + Iron (Fe3+) [cytosol] + H+ [cytosol] + Phosphate [cytosol]. Iron (III) transport via ABC system (EC 3.6.3.30), encoded by k141_11_13 or k141_11_14 or k141_121_103 or k141_185_89 or k141_69_17 or (k141_11_13 and k141_11_14) or (k141_11_13 and k141_69_17) or (k141_11_14 and k141_69_16) or (k141_69_16 and k141_69_17).
- ATP [cytosol] + 2 Citrate [extracellular space] + Iron (Fe3+) [extracellular space] + H2O [cytosol] -> ADP [cytosol] + 2 Citrate [cytosol] + Iron (Fe3+) [cytosol] + H+ [cytosol] + Phosphate [cytosol]. Iron  III  dicitrate transport via ABC system, encoded by k141_11_14 or (k141_11_13 and k141_11_14) or (k141_130_14 and k141_185_87) or (k141_69_16 and k141_69_17).
- Formate [extracellular space] + H+ [extracellular space] -> Formate [cytosol] + H+ [cytosol]. Formate transport in via proton symport, encoded by k141_142_211 or k141_70_30.
- D-Fructose [extracellular space] + Phosphoenolpyruvate [cytosol] -> D-Fructose 1-phosphate [cytosol] + Pyruvate [cytosol]. D-fructose transport via PEP:Pyr PTS, encoded by k141_155_119 or k141_86_167 or (k141_142_143 and k141_155_119) or (k141_142_143 and k141_163_81) or (k141_142_143 and k141_163_82) or (k141_142_143 and k141_163_83) or (k141_163_81 and k141_86_165) or (k141_72_21 and k141_72_22) or (k141_121_120 and k141_163_81 and k141_86_164) or (k141_121_121 and k141_163_81 and k141_86_165) or (k141_121_121 and k141_163_81 and k141_163_83 and k141_86_165) or (k141_142_143 and k141_163_81 and k141_163_82 and k141_163_83).
- D-Fructose [periplasm] + H+ [periplasm] -> D-Fructose [cytosol] + H+ [cytosol]. D-fructose transport in via proton symport (periplasm), encoded by k141_121_107.
- Fumarate [extracellular space] + H+ [extracellular space] -> Fumarate [cytosol] + H+ [cytosol]. Fumarate reversible transport via symport, encoded by k141_39_12 or k141_70_211.
- D-Galactonate [extracellular space] + H+ [extracellular space] -> D-Galactonate [cytosol] + H+ [cytosol]. D-galactonate transport via proton symport, reversible, encoded by k141_26_61.
- D Galactarate [extracellular space] + H+ [extracellular space] -> D Galactarate [cytosol] + H+ [cytosol]. Galactarate transport in via proton symport, encoded by k141_43_131.
- Galactitol [extracellular space] + Phosphoenolpyruvate [cytosol] -> Galactitol 1-phosphate [cytosol] + Pyruvate [cytosol]. Galactitol transport via PEP:Pyr PTS, encoded by k141_142_143 or k141_155_29 or (k141_142_143 and k141_155_28) or (k141_155_28 and k141_155_29).
- D-Galacturonate [extracellular space] + H+ [extracellular space] -> D-Galacturonate [cytosol] + H+ [cytosol]. D-galacturonate transport via proton symport, reversible, encoded by k141_26_61.
- ATP [cytosol] + D-Galactose [extracellular space] + H2O [cytosol] -> ADP [cytosol] + D-Galactose [cytosol] + H+ [cytosol] + Phosphate [cytosol]. D-galactose transport via ABC system (EC 3.6.3.17), encoded by k141_155_102 or (k141_121_104 and k141_121_105 and k141_121_106).
- D-Galactose [extracellular space] + H+ [extracellular space] -> D-Galactose [cytosol] + H+ [cytosol]. D galactose transport in via proton symport, encoded by k141_121_107 or k141_163_125 or k141_17_23 or k141_43_143 or k141_43_181 or k141_46_91.
- D-Glucosamine [extracellular space] + Phosphoenolpyruvate [cytosol] -> D-Glucosamine 6-phosphate [cytosol] + Pyruvate [cytosol]. D-glucosamine transport via PEP:Pyr PTS, encoded by k141_142_143 or k141_26_144 or k141_43_56 or (k141_142_143 and k141_185_19).
- ATP [cytosol] + Gamma-butyrobetaine [extracellular space] + H2O [cytosol] -> ADP [cytosol] + Gamma-butyrobetaine [cytosol] + H+ [cytosol] + Phosphate [cytosol]. Gamma butyrobetaine transport in via ABC system, encoded by k141_155_75 and k141_155_76.
- D-Gluconate [extracellular space] + H+ [extracellular space] -> D-Gluconate [cytosol] + H+ [cytosol]. D-gluconate transport via proton symport, reversible, encoded by k141_59_73.
- D-Glucuronate [extracellular space] + H+ [extracellular space] -> D-Glucuronate [cytosol] + H+ [cytosol]. D-glucuronate transport via proton symport, reversible, encoded by k141_26_61 or k141_43_118.
- ATP [cytosol] + D-Glucose [extracellular space] + H2O [cytosol] -> ADP [cytosol] + D-Glucose [cytosol] + H+ [cytosol] + Phosphate [cytosol]. D-glucose transport via ABC system (EC 3.6.3.17), encoded by k141_59_33 or (k141_121_106 and k141_59_34) or (k141_121_104 and k141_121_105 and k141_121_106) or (k141_121_106 and k141_59_32 and k141_59_34).
- D-Glucose [extracellular space] + Phosphoenolpyruvate [cytosol] -> D-Glucose 6-phosphate [cytosol] + Pyruvate [cytosol]. D-glucose transport via PEP:Pyr PTS, encoded by k141_43_56 or (k141_142_143 and k141_163_81) or (k141_142_143 and k141_163_82) or (k141_142_143 and k141_163_83) or (k141_142_143 and k141_185_19) or (k141_142_143 and k141_9_52) or (k141_142_144 and k141_75_95) or (k141_142_143 and k141_169_13 and k141_9_52).
- ATP [cytosol] + L-Glutamine [extracellular space] + H2O [cytosol] -> ADP [cytosol] + L-Glutamine [cytosol] + H+ [cytosol] + Phosphate [cytosol]. L-glutamine transport via ABC system (EC 3.6.3.21), encoded by k141_173_14 or k141_173_15 or k141_41_86 or k141_70_171 or k141_70_52 or (k141_142_56 and k141_185_34) or (k141_70_169 and k141_70_52) or (k141_70_170 and k141_70_171) or (k141_173_15 and k141_173_17 and k141_70_171) or (k141_173_15 and k141_70_169 and k141_70_170 and k141_86_290).
- ATP [cytosol] + Beta-1,3/1,4-glucan (Barley, n=6, Glc beta1->3,4 Glc) [extracellular space] + H2O [cytosol] -> ADP [cytosol] + Beta-1,3/1,4-glucan (Barley, n=6, Glc beta1->3,4 Glc) [cytosol] + H+ [cytosol] + Phosphate [cytosol]. Glucan transport via ATP transporter, encoded by k141_155_131.
- ATP [cytosol] + Beta-1,3/1,4-glucan (Barley, n=4, Glc beta1->3,4 Glc) [extracellular space] + H2O [cytosol] -> ADP [cytosol] + Beta-1,3/1,4-glucan (Barley, n=4, Glc beta1->3,4 Glc) [cytosol] + H+ [cytosol] + Phosphate [cytosol]. Glucan transport via ATP transporter, encoded by k141_155_131.
- ATP [cytosol] + L-Glutamate [extracellular space] + H2O [cytosol] -> ADP [cytosol] + L-Glutamate [cytosol] + H+ [cytosol] + Phosphate [cytosol]. L-glutamate transport via ABC system (EC 3.6.3.21), encoded by k141_173_14 or k141_173_15 or k141_41_86 or k141_70_171 or (k141_173_14 and k141_173_15) or (k141_70_170 and k141_70_171) or (k141_185_31 and k141_185_32 and k141_185_33 and k141_185_34).
- L-Glutamate [extracellular space] + H+ [extracellular space] -> L-Glutamate [cytosol] + H+ [cytosol]. L glutamate transport via proton symport  reversible, encoded by k141_121_61 or k141_155_108 or k141_163_125 or k141_56_58.
- L-Glutamate [extracellular space] + Sodium [extracellular space] -> L-Glutamate [cytosol] + Sodium [cytosol]. Na+/glutamate symport, encoded by k141_111_31 or k141_121_61 or k141_163_170 or k141_56_58.
- Glycerol 3-phosphate [extracellular space] + H+ [extracellular space] -> Glycerol 3-phosphate [cytosol] + H+ [cytosol]. Glycerol 3 phosphate transport in via proton symport, encoded by k141_28_12.
- ATP [cytosol] + Glycine betaine [extracellular space] + H2O [cytosol] -> ADP [cytosol] + Glycine betaine [cytosol] + H+ [cytosol] + Phosphate [cytosol]. Glycine betaine transport via ABC system, encoded by k141_155_76 or (k141_155_75 and k141_155_76) or (k141_43_23 and k141_43_24) or (k141_155_76 and k141_155_77 and k141_43_23).
- Glycine betaine [extracellular space] + H+ [extracellular space] -> Glycine betaine [cytosol] + H+ [cytosol]. Glycine betaine transport via proton symport, reversible, encoded by k141_77_61.
- ATP [cytosol] + Glycerol 3-phosphate [extracellular space] + H2O [cytosol] -> ADP [cytosol] + Glycerol 3-phosphate [cytosol] + H+ [cytosol] + Phosphate [cytosol]. Sn-Glycerol 3-phosphate transport via ABC system (EC 3.6.3.20), encoded by (k141_59_31 and k141_59_32) or (k141_59_33 and k141_59_34).
- Glycerol 3-phosphate [extracellular space] + Phosphate [cytosol] -> Glycerol 3-phosphate [cytosol] + Phosphate [extracellular space]. Glycerol-3-phosphate : phosphate antiporter, encoded by k141_28_12 or k141_76_34 or k141_76_8.
- ATP [cytosol] + Gly-Cys [extracellular space] + H2O [cytosol] -> ADP [cytosol] + Gly-Cys [cytosol] + Phosphate [cytosol]. Gly-Cys ABC transporters, encoded by k141_75_81.
- ATP [cytosol] + Gly-Gln [extracellular space] + H2O [cytosol] -> ADP [cytosol] + Gly-Gln [cytosol] + H+ [cytosol] + Phosphate [cytosol]. Dipeptide transport via ABC system gly-gln, encoded by k141_75_81.
- ATP [cytosol] + Glycine-glycine-glutamine tripeptide [extracellular space] + H2O [cytosol] -> ADP [cytosol] + Glycine-glycine-glutamine tripeptide [cytosol] + H+ [cytosol] + Phosphate [cytosol]. Tripeptide transport, encoded by k141_75_81.
- ATP [cytosol] + Gly-Leu [extracellular space] + H2O [cytosol] -> ADP [cytosol] + Gly-Leu [cytosol] + Phosphate [cytosol]. Gly-Leu ABC transporters, encoded by k141_75_81.
- ATP [cytosol] + Gly-Met [extracellular space] + H2O [cytosol] -> ADP [cytosol] + Gly-Met [cytosol] + H+ [cytosol] + Phosphate [cytosol]. Dipeptide transport via ABC system gly-met, encoded by k141_75_81.
- ATP [cytosol] + Gly-Phe [extracellular space] + H2O [cytosol] -> ADP [cytosol] + Gly-Phe [cytosol] + Phosphate [cytosol]. Gly-Phe ABC transporters, encoded by k141_75_81.
- ATP [cytosol] + Gly-Tyr [extracellular space] + H2O [cytosol] -> ADP [cytosol] + Gly-Tyr [cytosol] + Phosphate [cytosol]. Gly-Try ABC transporters, encoded by k141_75_81.
- ATP [cytosol] + Glycine [periplasm] + H2O [cytosol] -> ADP [cytosol] + Glycine [cytosol] + H+ [cytosol] + Phosphate [cytosol]. Glycine transport via ABC system, encoded by (k141_59_27 and k141_59_28 and k141_59_29 and k141_77_75) or (k141_86_287 and k141_86_288 and k141_86_289 and k141_86_290).
- ATP [cytosol] + Reduced glutathione [extracellular space] + H2O [cytosol] -> ADP [cytosol] + Reduced glutathione [cytosol] + H+ [cytosol] + Phosphate [cytosol]. Glutathione transport, encoded by (k141_142_54 and k141_173_15) or (k141_162_29 and k141_70_148) or (k141_173_14 and k141_173_15) or (k141_155_131 and k141_157_43 and k141_157_45 and k141_70_148) or (k141_155_131 and k141_157_43 and k141_59_5 and k141_70_148) or (k141_155_131 and k141_157_43 and k141_70_145 and k141_70_148) or (k141_157_43 and k141_157_44 and k141_157_45 and k141_70_148) or (k141_157_43 and k141_157_44 and k141_59_5 and k141_70_148) or (k141_157_43 and k141_157_44 and k141_70_145 and k141_70_148).
- Hydrogen sulfide [cytosol] <-> Hydrogen sulfide [extracellular space]. H2s transport (diffusion), spontaneous (no gene).
- ATP [cytosol] + H2O [cytosol] + Bicarbonate [extracellular space] -> ADP [cytosol] + H+ [cytosol] + Bicarbonate [cytosol] + Phosphate [cytosol]. Bicarbonate transport via ABC, encoded by k141_70_160.
- H+ [periplasm] + Hexadecanoate (n-C16:0) [periplasm] -> H+ [cytosol] + Hexadecanoate (n-C16:0) [cytosol]. Hexadecanoate transport via proton symport, encoded by k141_142_91.
- ATP [cytosol] + H2O [cytosol] + Protoheme [extracellular space] -> ADP [cytosol] + H+ [cytosol] + Protoheme [cytosol] + Phosphate [cytosol]. Heme transport via ABC system (EC 3.6.3.41), encoded by k141_155_151 or (k141_130_14 and k141_86_62).
- ATP [cytosol] + H2O [cytosol] + Hexanesulfonate [extracellular space] -> ADP [cytosol] + H+ [cytosol] + Hexanesulfonate [cytosol] + Phosphate [cytosol]. Hexanesulfonate transport via ABC system, encoded by k141_41_94 and k141_77_112.
- Mercury charged 2 [extracellular space] <-> Mercury charged 2 [cytosol]. Mercury transport, no gene assigned.
- ATP [cytosol] + H2O [cytosol] + L-Histidine [extracellular space] -> ADP [cytosol] + H+ [cytosol] + L-Histidine [cytosol] + Phosphate [cytosol]. L-histidine transport via ABC system (EC 3.6.3.21), encoded by k141_142_54 or k141_142_55 or k141_142_56 or k141_142_58 or k141_173_14 or k141_173_15 or k141_41_86 or k141_70_171.
- H+ [extracellular space] + L-Histidine [extracellular space] -> H+ [cytosol] + L-Histidine [cytosol]. L histidine reversible transport via proton symport, encoded by k141_155_108.
- 4-Amino-5-hydroxymethyl-2-methylpyrimidine [extracellular space] + ATP [cytosol] + H2O [cytosol] -> 4-Amino-5-hydroxymethyl-2-methylpyrimidine [cytosol] + ADP [cytosol] + H+ [cytosol] + Phosphate [cytosol]. Hydroxymethl pyrimidine phosphate ABC transport, encoded by k141_70_160.
- 4-Hydroxyphenylacetate [extracellular space] + H+ [extracellular space] -> 4-Hydroxyphenylacetate [cytosol] + H+ [cytosol]. Ydroxyphenylacetate transport in via proton symporter, encoded by k141_26_70.
- H+ [extracellular space] + Hydroquinone [extracellular space] <-> H+ [cytosol] + Hydroquinone [cytosol]. Hydroquinone transport inout via proton symport, no gene assigned.
- ATP [cytosol] + H2O [cytosol] + L-Isoleucine [extracellular space] -> ADP [cytosol] + H+ [cytosol] + L-Isoleucine [cytosol] + Phosphate [cytosol]. L-isoleucine transport via ABC system, encoded by k141_173_14 or k141_173_15 or k141_41_86 or k141_70_171 or (k141_59_26 and k141_59_27 and k141_59_28 and k141_59_29).
- H+ [extracellular space] + L-Isoleucine [extracellular space] -> H+ [cytosol] + L-Isoleucine [cytosol]. L isoleucine reversible transport via proton symport, encoded by k141_170_103.
- ATP [cytosol] + H2O [cytosol] + Myo-Inositol [extracellular space] -> ADP [cytosol] + H+ [cytosol] + Myo-Inositol [cytosol] + Phosphate [cytosol]. Inositol transport in via ABC transport, encoded by k141_59_34.
- H+ [extracellular space] + Myo-Inositol [extracellular space] -> H+ [cytosol] + Myo-Inositol [cytosol]. Inositol transport in via proton symport, encoded by k141_153_28 or k141_43_181 or k141_46_91.
- H+ [extracellular space] + Inosine [extracellular space] -> H+ [cytosol] + Inosine [cytosol]. Inosine transport in via proton symport, encoded by k141_142_126.
- ATP [cytosol] + H2O [cytosol] + Isethionate [extracellular space] -> ADP [cytosol] + H+ [cytosol] + Isethionate [cytosol] + Phosphate [cytosol]. Isethionate transport via ABC system, encoded by k141_41_94 and k141_77_112.
- ATP [cytosol] + H2O [cytosol] + Lactose [extracellular space] -> ADP [cytosol] + H+ [cytosol] + Lactose [cytosol] + Phosphate [cytosol]. Lactose transport via ABC system (import), encoded by k141_157_44 or k141_59_33 or (k141_59_32 and k141_59_33).
- L-Cysteate [extracellular space] + ATP [cytosol] + H2O [cytosol] -> L-Cysteate [cytosol] + ADP [cytosol] + H+ [cytosol] + Phosphate [cytosol]. Cysteate transport via ABC system, encoded by k141_41_94 and k141_77_112.
- ATP [cytosol] + H2O [cytosol] + L-Leucine [extracellular space] -> ADP [cytosol] + H+ [cytosol] + L-Leucine [cytosol] + Phosphate [cytosol]. L-leucine transport via ABC system, encoded by k141_173_14 or k141_173_15 or k141_41_86 or k141_70_171 or (k141_59_26 and k141_59_27 and k141_59_28 and k141_59_29).